One subsystem of Rectum.out.p_ctg.gfa.seq.fa.len.linear.fa.bin.721 (ParkinsonLab/ChickenGIT_modeling), a genome-scale metabolic model of an organism or community that the file does not name: 12 reactions and 6 genes.

reaction | equation | compartment | EC | gene rule | PMID
Acetyl-CoA carbon-dioxide ligase | Acetyl-CoA + carboxybiotin => Malonyl-CoA + BIOT | cytosol | 2.1.3.15 | sequence_2_868575_869351 and sequence_2_869380_870165 | -
Malonyl-CoA:[acyl-carrier-protein] S-malonyltransferase | Malonyl-CoA + ACP => CoA + Malonyl-acyl-carrierprotein- | cytosol | 2.3.1.39 | sequence_2_873141_874073 or sequence_2_874156_874815 | -
Octanoyl-[acyl-carrier protein]:malonyl-[acyl-carrier-protein] C-acyltransferase (decarboxylating) | H+ + Octanoyl-ACP + Malonyl-acyl-carrierprotein- => CO2 + 3-oxodecanoyl-acp + ACP | cytosol | 2.3.1.179, 2.3.1.41 | sequence_2_870204_871118 or sequence_2_873141_874073 or sequence_2_874156_874815 or sequence_2_874856_876079 | -
acetyl-CoA:[acyl-carrier-protein] S-acetyltransferase | Acetyl-CoA + ACP <=> CoA + Acetyl-ACP | cytosol | 2.3.1.85, 2.3.1.86 | sequence_2_870204_871118 or sequence_2_873141_874073 or sequence_2_874156_874815 | -
Acyl-[acyl-carrier-protein]:malonyl-[acyl-carrier-protein] C-acyltransferase (decarboxylating) | H+ + Malonyl-acyl-carrierprotein- + Acetyl-ACP => CO2 + Acetoacetyl-ACP + ACP | cytosol | 2.3.1.179, 2.3.1.41 | sequence_2_870204_871118 or sequence_2_873141_874073 or sequence_2_874156_874815 or sequence_2_874856_876079 | -
Tetradecanoyl-[acyl-carrier protein]:malonyl-[acyl-carrier-protein] C-acyltransferase (decarboxylating) | H+ + Myristoyl-ACP + Malonyl-acyl-carrierprotein- => CO2 + 3-oxohexadecanoyl-acp + ACP | cytosol | 2.3.1.179, 2.3.1.41 | sequence_2_870204_871118 or sequence_2_873141_874073 or sequence_2_874156_874815 or sequence_2_874856_876079 | -
dodecanoyl-[acyl-carrier-protein]:malonyl-[acyl-carrier-protein] C-acyltransferase (decarboxylating) | H+ + Dodecanoyl-ACP + Malonyl-acyl-carrierprotein- => CO2 + 3-oxotetradecanoyl-acp + ACP | cytosol | 2.3.1.179, 2.3.1.41 | sequence_2_870204_871118 or sequence_2_873141_874073 or sequence_2_874156_874815 or sequence_2_874856_876079 | -
butyryl-[acyl-carrier protein]:malonyl-[acyl-carrier-protein] C-acyltransferase (decarboxylating) | H+ + Butyryl-ACP + Malonyl-acyl-carrierprotein- => CO2 + 3-Oxohexanoyl-[acp] + ACP | cytosol | 2.3.1.179, 2.3.1.41 | sequence_2_870204_871118 or sequence_2_873141_874073 or sequence_2_874156_874815 or sequence_2_874856_876079 | -
Decanoyl-[acyl-carrier protein]:malonyl-[acyl-carrier-protein] C-acyltransferase (decarboxylating) | H+ + Decanoyl-ACP + Malonyl-acyl-carrierprotein- => CO2 + 3-oxododecanoyl-acp + ACP | cytosol | 2.3.1.179, 2.3.1.41 | sequence_2_870204_871118 or sequence_2_873141_874073 or sequence_2_874156_874815 or sequence_2_874856_876079 | -
hexanoyl-[acyl-carrier protein]:malonyl-[acyl-carrier-protein] C-acyltransferase (decarboxylating) | H+ + Hexanoyl-ACP + Malonyl-acyl-carrierprotein- => CO2 + 3-oxooctanoyl-acp + ACP | cytosol | 2.3.1.179, 2.3.1.41 | sequence_2_870204_871118 or sequence_2_873141_874073 or sequence_2_874156_874815 or sequence_2_874856_876079 | -
beta-ketoacyl-ACP synthase (2) | H+ + Acetyl-CoA + Malonyl-acyl-carrierprotein- => CO2 + CoA + Acetoacetyl-ACP | cytosol | 2.3.1.180 | sequence_2_870204_871118 | -
Acetyl-CoA:carbon-dioxide ligase (ADP-forming) | Acetyl-CoA + Carboxybiotin-carboxyl-carrier protein => Malonyl-CoA + Holo-[carboxylase] | cytosol | 2.1.3.15 | sequence_2_868575_869351 and sequence_2_869380_870165 | -

Subsystem: fatty acid biosynthesis initiation I